Glyoxylate and dicarboxylate metabolism in [Clostridium] clostridioforme 90B1
Subsystem of 999409.3 (emmamglass/ProbioticsAndWomensHealth), a genome-scale metabolic model of [Clostridium] clostridioforme 90B1. It holds 11 reactions and 44 genes.
The model file names no subsystems; reactions are grouped by the subsystem or pathway that their identifiers have in BiGG, VMH, KEGG or MetaCyc, so a group may be only a fragment of its pathway.
Gene identifiers with a prefix, such as lacy:A4V08_18415, appear to be sequence matches in KEGG and can belong to other species.

1. Aminomethyltransferase (rxn19763_c), EC 1.4.4.2, 1.8.1.4, 2.1.2.10
   NAD + Glycine + Tetrahydrofolate <-> NADH + CO2 + NH3 + 5-10-Methylenetetrahydrofolate  (cytosol)
   Genes: lacy:A4V08_18415 or lacy:A4V08_18425 or cbol:CGC65_10735 or lacy:A4V08_18410 or lacy:A4V08_22795 or cbol:CGC65_29390 or cbol:CGC65_10725 or lacy:A4V08_18400 or cbol:CGC65_10745 or cbol:CGC65_10730 or cbol:CGC65_10740

2. Hydroxypyruvate Aldose-Ketose-Isomerase (rxn01015_c), EC 5.3.1.22
   Hydroxypyruvate <-> Tartronate semialdehyde  (cytosol)
   Genes: spoa:EQM13_03605 or nga:Ngar_c07090 or thf:MA03_05430 or halr:EFA46_012145 or htu:Htur_4472 or hxa:Halxa_0451 or myn:MyAD_09055 or niy:FQ775_14015 or thb:N186_05740

3. (R)-Glycerate:NADP+ oxidoreductase (rxn01281_c), EC 1.1.1.60
   NADP + Glycerate <-> NADPH + H+ + Tartronate semialdehyde  (cytosol)
   Genes: nei:BG910_01840

4. 2-Hydroxy-3-Oxopropionate Reductase (rxn34233_c), EC 1.1.1.60
   NAD + Glycerate <-> NADH + H+ + Tartronate semialdehyde  (cytosol)
   Genes: nei:BG910_01840

5. CAT (rxn31381_c), EC 1.11.1.21, 1.11.1.6
   2 H2O2 -> 2 H2O + O2  (cytosol)
   Genes: rsa:RSal33209_0845

6. Nad+ Oxidoreductase (rxn33328_c), EC 1.17.1.9, 1.2.1.2
   NAD + Formate -> NADH + CO2  (cytosol)
   Genes: pstt:CH92_20615 or mff:MFFC18_30690 or pab:PAB1389 or gps:C427_0268 or thw:BMG03_17475 or tos:Theos_1375 or hee:hmeg3_16130

7. Phosphoglycolate Phosphatase, Glyoxysomal (rxn35247_c), EC 3.1.3.18
   2-Phosphoglycolate + H2O -> Phosphate + Glycolate  (cytosol)
   Genes: sage:EN72_04265 or lwi:UE46_00685 or lacy:A4V08_01545 or lacy:A4V08_06965 or lacy:A4V08_05205

8. Glycolate dehydrogenase (NAD) (rxn34300_c), EC 1.1.1.26, 1.1.1.29, 1.1.99.14
   Glycolate + NAD <-> Glyoxalate + NADH + H+  (cytosol)
   Genes: cbol:CGC65_11835 or lacy:A4V08_16535 or lacy:A4V08_24930 or lacy:A4V08_06580 or lacy:A4V08_25560 or lacy:A4V08_24895

9. 2-Keto-4-Hydroxyglutaric Aldolase (rxn18964_c), EC 4.1.3.16, 4.1.3.42
   4-Hydroxy-2-oxoglutarate <-> Pyruvate + Glyoxalate  (cytosol)
   Genes: lacy:A4V08_04880 or lacy:A4V08_09285

10. (S)-2-Hydroxy-Acid Oxidase (rxn34231_c), EC 1.1.3.15
   O2 + Glycolate -> H2O2 + Glyoxalate  (cytosol)
   Genes: bts:Btus_1991

11. 1,2-Ethanediol:Nad+ Oxidoreductase (rxn01305_c), EC 1.1.1.77
   1,2-Ethanediol + NAD <-> NADH + H+ + Glycolaldehyde  (cytosol)
   Genes: lacy:A4V08_08905

Genes: lacy:A4V08_18415, lacy:A4V08_18425, cbol:CGC65_10735, lacy:A4V08_18410, lacy:A4V08_22795, cbol:CGC65_29390, cbol:CGC65_10725, lacy:A4V08_18400, cbol:CGC65_10745, cbol:CGC65_10730, cbol:CGC65_10740, spoa:EQM13_03605, nga:Ngar_c07090, thf:MA03_05430, halr:EFA46_012145, htu:Htur_4472, hxa:Halxa_0451, myn:MyAD_09055, niy:FQ775_14015, thb:N186_05740, cbol:CGC65_11835, lacy:A4V08_16535, lacy:A4V08_24930, lacy:A4V08_06580, lacy:A4V08_25560, lacy:A4V08_24895, bts:Btus_1991, rsa:RSal33209_0845, pstt:CH92_20615, mff:MFFC18_30690, pab:PAB1389, gps:C427_0268, thw:BMG03_17475, tos:Theos_1375, hee:hmeg3_16130, sage:EN72_04265, lwi:UE46_00685, lacy:A4V08_01545, lacy:A4V08_06965, lacy:A4V08_05205, nei:BG910_01840, lacy:A4V08_04880, lacy:A4V08_09285, lacy:A4V08_08905